Cardiolipin Biosynthesis CL(10:0/i-14:0/i-15:0/i-17:0) (SMP0181281, PW182973)

Organism: Homo sapiens
Category: Metabolite Pathway / Metabolic

Reactions among these elements:
1. Dihydroxyacetone phosphate + NADH => Glycerol 3-phosphate + NAD; enzyme: Glycerol-3-phosphate dehydrogenase [NAD(+)], cytoplasmic (GPD1)
2. Decanoyl-CoA + Glycerol 3-phosphate => Coenzyme A + LysoPA(10:0/0:0); enzyme: Glycerol-3-phosphate acyltransferase (GPAM), glycerol-3-phosphate acyltransferase
3. LysoPA(10:0/0:0) + Isotetradecanoyl-CoA => Coenzyme A + PA(10:0/i-14:0); enzyme: 1-Acyl-sn-glycerol-3-phosphate acyltransferase epsilon

Proteins:
Glycerol-3-phosphate dehydrogenase [NAD(+)], cytoplasmic (GPD1, P21695); 1-Acyl-sn-glycerol-3-phosphate acyltransferase epsilon (AGPAT5, Q9NUQ2); Phosphatidate cytidylyltransferase 2 (CDS2, O95674); CDP-diacylglycerol--glycerol-3-phosphate 3-phosphatidyltransferase, mitochondrial (PGS1, Q32NB8); Phosphatidylglycerophosphatase and protein-tyrosine phosphatase 1 (PTPMT1, Q8WUK0); Cardiolipin synthase (CRLS1, Q9UJA2); Glycerol-3-phosphate acyltransferase

Genes in the diagram:
GPAM

Metabolites:
CDP-DG(i-15:0/i-17:0); Coenzyme A; Cytidine monophosphate; Cytidine triphosphate; Decanoyl-CoA; Dihydroxyacetone phosphate; Glycerol 3-phosphate; Hydrogen Ion; Isotetradecanoyl-CoA; LysoPA(10:0/0:0); NAD; NADH; PA(10:0/i-14:0); PG(16:0/16:0); Phosphate; Pyrophosphate; Water

Summary:
Cardiolipin (CL) is an important component of the inner mitochondrial membrane where it constitutes about 20% of the total lipid composition. It is essential for the optimal function of numerous enzymes that are involved in mitochondrial energy metabolism (Wikipedia). Cardiolipin biosynthesis occurs mainly in the mitochondria, but there also exists an alternative synthesis route for CDP-diacylglycerol that takes place in the endoplasmic reticulum. This second route may supplement this pathway. All membrane-localized enzymes are coloured dark green in the image. First, dihydroxyacetone phosphate (or glycerone phosphate) from glycolysis is used by the cytosolic enzyme glycerol-3-phosphate dehydrogenase [NAD(+)] to synthesize sn-glycerol 3-phosphate. Second, the mitochondrial outer membrane enzyme glycerol-3-phosphate acyltransferase esterifies an acyl-group to the sn-1 position of sn-glycerol 3-phosphate to form 1-acyl-sn-glycerol 3-phosphate (lysophosphatidic acid or LPA). Third, the enzyme 1-acyl-sn-glycerol-3-phosphate acyltransferase converts LPA into phosphatidic acid (PA or 1,2-diacyl-sn-glycerol 3-phosphate) by esterifying an acyl-group to the sn-2 position of the glycerol backbone. PA is then transferred to the inner mitochondrial membrane to continue cardiolipin synthesis. Fourth, magnesium-dependent phosphatidate cytidylyltransferase catalyzes the conversion of PA into CDP-diacylglycerol. Fifth, CDP-diacylglycerol--glycerol-3-phosphate 3-phosphatidyltransferase synthesizes phosphatidylglycerophosphate (PGP). Sixth, phosphatidylglycerophosphatase and protein-tyrosine phosphatase dephosphorylates PGP to form phosphatidylglycerol (PG). Last, cardiolipin synthase catalyzes the synthesis of cardiolipin by transferring a phosphatidyl group from a second CDP-diacylglycerol to PG. It requires a divalent metal cation cofactor.

References:
PMID 16678169, PMID 21173190, PMID 22409430, PMID 16460752, PMID 24549054, PMID 7772607, PMID 14702039, PMID 17974005